# Fatty acid biosynthesis - Mycobacterium sp. VKM Ac-1817D
KEGG pathway myv00061
Organism: Mycobacterium sp. VKM Ac-1817D (Prokaryotes > Bacteria > Actinomycetota > Mycobacterium)
Projected from a reference pathway through KEGG orthologs, so not all of it need apply to this organism.
Class: Metabolism > Lipid metabolism

Fatty acid biosynthesis, elongation (module M00083, complete in this genome)
1. Acetyl-[acyl-carrier protein] + Malonyl-[acyl-carrier protein] => Acetoacetyl-[acp]. Acetyl-[acyl-carrier protein] + Malonyl-[acyl-carrier protein] <=> Acetoacetyl-[acp] + CO2 + Acyl-carrier protein (R04355, EC 2.3.1.-). Catalysed by fatty acid synthase, bacteria type: G155_20325.
2. Acetoacetyl-[acp] <=> (3R)-3-Hydroxybutanoyl-[acyl-carrier protein]. (3R)-3-Hydroxybutanoyl-[acyl-carrier protein] + NADP+ <=> Acetoacetyl-[acp] + NADPH + H+ (R04533, EC 1.1.1.100, 2.3.1.-). Catalysed by 3-oxoacyl-[acyl-carrier protein] reductase: G155_23385, G155_10625, G155_01920, G155_01120, G155_18785, G155_20720, fabG (G155_01485), G155_29790, G155_26330, G155_09905, G155_20790, G155_22760, G155_10750, G155_02640, G155_04190, G155_04230; fatty acid synthase, bacteria type: G155_20325.
3. (3R)-3-Hydroxybutanoyl-[acyl-carrier protein] <=> But-2-enoyl-[acyl-carrier protein]. (3R)-3-Hydroxybutanoyl-[acyl-carrier protein] <=> But-2-enoyl-[acyl-carrier protein] + H2O (R04428, EC 2.3.1.-). Catalysed by fatty acid synthase, bacteria type: G155_20325.
4. But-2-enoyl-[acyl-carrier protein] <=> Butyryl-[acp]. Butyryl-[acp] + NAD+ <=> But-2-enoyl-[acyl-carrier protein] + NADH + H+ (R04429, EC 2.3.1.-). Catalysed by fatty acid synthase, bacteria type: G155_20325.
5. Butyryl-[acp] + Malonyl-[acyl-carrier protein] => 3-Oxohexanoyl-[acp]. Butyryl-[acp] + Malonyl-[acyl-carrier protein] <=> 3-Oxohexanoyl-[acp] + CO2 + Acyl-carrier protein (R04952, EC 2.3.1.-). Catalysed by fatty acid synthase, bacteria type: G155_20325.
6. 3-Oxohexanoyl-[acp] <=> (3R)-3-Hydroxyhexanoyl-[acyl-carrier protein]. (3R)-3-Hydroxyhexanoyl-[acyl-carrier protein] + NADP+ <=> 3-Oxohexanoyl-[acp] + NADPH + H+ (R04953, EC 1.1.1.100, 2.3.1.-). Catalysed by 3-oxoacyl-[acyl-carrier protein] reductase: G155_23385, G155_10625, G155_01920, G155_01120, G155_18785, G155_20720, fabG, G155_29790, G155_26330, G155_09905, G155_20790, G155_22760, G155_10750, G155_02640, G155_04190, G155_04230; fatty acid synthase, bacteria type: G155_20325.
7. (3R)-3-Hydroxyhexanoyl-[acyl-carrier protein] <=> trans-Hex-2-enoyl-[acp]. (3R)-3-Hydroxyhexanoyl-[acyl-carrier protein] <=> trans-Hex-2-enoyl-[acp] + H2O (R04954, EC 2.3.1.-). Catalysed by fatty acid synthase, bacteria type: G155_20325.
8. trans-Hex-2-enoyl-[acp] <=> Hexanoyl-[acp]. Hexanoyl-[acp] + NAD+ <=> trans-Hex-2-enoyl-[acp] + NADH + H+ (R04955, EC 2.3.1.-). Catalysed by fatty acid synthase, bacteria type: G155_20325.
9. Hexanoyl-[acp] + Malonyl-[acyl-carrier protein] => 3-Oxooctanoyl-[acp]. Hexanoyl-[acp] + Malonyl-[acyl-carrier protein] <=> 3-Oxooctanoyl-[acp] + CO2 + Acyl-carrier protein (R04957, EC 2.3.1.-). Catalysed by fatty acid synthase, bacteria type: G155_20325.
10. 3-Oxooctanoyl-[acp] <=> (3R)-3-Hydroxyoctanoyl-[acyl-carrier protein]. (3R)-3-Hydroxyoctanoyl-[acyl-carrier protein] + NADP+ <=> 3-Oxooctanoyl-[acp] + NADPH + H+ (R04536, EC 1.1.1.100, 2.3.1.-). Catalysed by 3-oxoacyl-[acyl-carrier protein] reductase: G155_23385, G155_10625, G155_01920, G155_01120, G155_18785, G155_20720, fabG, G155_29790, G155_26330, G155_09905, G155_20790, G155_22760, G155_10750, G155_02640, G155_04190, G155_04230; fatty acid synthase, bacteria type: G155_20325.
11. (3R)-3-Hydroxyoctanoyl-[acyl-carrier protein] <=> trans-Oct-2-enoyl-[acp]. (3R)-3-Hydroxyoctanoyl-[acyl-carrier protein] <=> trans-Oct-2-enoyl-[acp] + H2O (R04537, EC 2.3.1.-). Catalysed by fatty acid synthase, bacteria type: G155_20325.
12. trans-Oct-2-enoyl-[acp] <=> Octanoyl-[acp]. Octanoyl-[acp] + NAD+ <=> trans-Oct-2-enoyl-[acp] + NADH + H+ (R04958, EC 2.3.1.-). Catalysed by fatty acid synthase, bacteria type: G155_20325.
13. Octanoyl-[acp] + Malonyl-[acyl-carrier protein] => 3-Oxodecanoyl-[acp]. Octanoyl-[acp] + Malonyl-[acyl-carrier protein] <=> 3-Oxodecanoyl-[acp] + CO2 + Acyl-carrier protein (R04960, EC 2.3.1.-). Catalysed by fatty acid synthase, bacteria type: G155_20325.
14. 3-Oxodecanoyl-[acp] <=> (3R)-3-Hydroxydecanoyl-[acyl-carrier protein]. (3R)-3-Hydroxydecanoyl-[acyl-carrier protein] + NADP+ <=> 3-Oxodecanoyl-[acp] + NADPH (R04534, EC 1.1.1.100, 2.3.1.-). Catalysed by 3-oxoacyl-[acyl-carrier protein] reductase: G155_23385, G155_10625, G155_01920, G155_01120, G155_18785, G155_20720, fabG, G155_29790, G155_26330, G155_09905, G155_20790, G155_22760, G155_10750, G155_02640, G155_04190, G155_04230; fatty acid synthase, bacteria type: G155_20325.
15. (3R)-3-Hydroxydecanoyl-[acyl-carrier protein] <=> trans-Dec-2-enoyl-[acp]. (3R)-3-Hydroxydecanoyl-[acyl-carrier protein] <=> trans-Dec-2-enoyl-[acp] + H2O (R04535, EC 2.3.1.-). Catalysed by fatty acid synthase, bacteria type: G155_20325.
16. trans-Dec-2-enoyl-[acp] <=> Decanoyl-[acp]. Decanoyl-[acp] + NAD+ <=> trans-Dec-2-enoyl-[acp] + NADH + H+ (R04961, EC 2.3.1.-). Catalysed by fatty acid synthase, bacteria type: G155_20325.
17. Decanoyl-[acp] + Malonyl-[acyl-carrier protein] => 3-Oxododecanoyl-[acp]. Decanoyl-[acp] + Malonyl-[acyl-carrier protein] <=> 3-Oxododecanoyl-[acp] + CO2 + Acyl-carrier protein (R04963, EC 2.3.1.-). Catalysed by fatty acid synthase, bacteria type: G155_20325.
18. 3-Oxododecanoyl-[acp] <=> (3R)-3-Hydroxydodecanoyl-[acyl-carrier protein]. (3R)-3-Hydroxydodecanoyl-[acyl-carrier protein] + NADP+ <=> 3-Oxododecanoyl-[acp] + NADPH + H+ (R04964, EC 1.1.1.100, 2.3.1.-). Catalysed by 3-oxoacyl-[acyl-carrier protein] reductase: G155_23385, G155_10625, G155_01920, G155_01120, G155_18785, G155_20720, fabG, G155_29790, G155_26330, G155_09905, G155_20790, G155_22760, G155_10750, G155_02640, G155_04190, G155_04230; fatty acid synthase, bacteria type: G155_20325.
19. (3R)-3-Hydroxydodecanoyl-[acyl-carrier protein] <=> trans-Dodec-2-enoyl-[acp]. (3R)-3-Hydroxydodecanoyl-[acyl-carrier protein] <=> trans-Dodec-2-enoyl-[acp] + H2O (R04965, EC 2.3.1.-). Catalysed by fatty acid synthase, bacteria type: G155_20325.
20. trans-Dodec-2-enoyl-[acp] <=> Dodecanoyl-[acyl-carrier protein]. Dodecanoyl-[acyl-carrier protein] + NAD+ <=> trans-Dodec-2-enoyl-[acp] + NADH + H+ (R04724, EC 2.3.1.-). Catalysed by fatty acid synthase, bacteria type: G155_20325.
21. Dodecanoyl-[acyl-carrier protein] + Malonyl-[acyl-carrier protein] => 3-Oxotetradecanoyl-[acp]. Dodecanoyl-[acyl-carrier protein] + Malonyl-[acyl-carrier protein] <=> 3-Oxotetradecanoyl-[acp] + CO2 + Acyl-carrier protein (R04726, EC 2.3.1.-). Catalysed by fatty acid synthase, bacteria type: G155_20325.
22. 3-Oxotetradecanoyl-[acp] <=> (3R)-3-Hydroxytetradecanoyl-[acyl-carrier protein]. (3R)-3-Hydroxytetradecanoyl-[acyl-carrier protein] + NADP+ <=> 3-Oxotetradecanoyl-[acp] + NADPH + H+ (R04566, EC 1.1.1.100, 2.3.1.-). Catalysed by 3-oxoacyl-[acyl-carrier protein] reductase: G155_23385, G155_10625, G155_01920, G155_01120, G155_18785, G155_20720, fabG, G155_29790, G155_26330, G155_09905, G155_20790, G155_22760, G155_10750, G155_02640, G155_04190, G155_04230; fatty acid synthase, bacteria type: G155_20325.
23. (3R)-3-Hydroxytetradecanoyl-[acyl-carrier protein] <=> trans-Tetradec-2-enoyl-[acp]. (3R)-3-Hydroxytetradecanoyl-[acyl-carrier protein] <=> trans-Tetradec-2-enoyl-[acp] + H2O (R04568, EC 2.3.1.-). Catalysed by fatty acid synthase, bacteria type: G155_20325.
24. trans-Tetradec-2-enoyl-[acp] <=> Tetradecanoyl-[acp]. Tetradecanoyl-[acp] + NAD+ <=> trans-Tetradec-2-enoyl-[acp] + NADH + H+ (R04966, EC 2.3.1.-). Catalysed by fatty acid synthase, bacteria type: G155_20325.
25. Tetradecanoyl-[acp] + Malonyl-[acyl-carrier protein] => 3-Oxohexadecanoyl-[acp]. Tetradecanoyl-[acp] + Malonyl-[acyl-carrier protein] <=> 3-Oxohexadecanoyl-[acp] + CO2 + Acyl-carrier protein (R04968, EC 2.3.1.-). Catalysed by fatty acid synthase, bacteria type: G155_20325.
26. 3-Oxohexadecanoyl-[acp] <=> (3R)-3-Hydroxypalmitoyl-[acyl-carrier protein]. (3R)-3-Hydroxypalmitoyl-[acyl-carrier protein] + NADP+ <=> 3-Oxohexadecanoyl-[acp] + NADPH + H+ (R04543, EC 1.1.1.100, 2.3.1.-). Catalysed by 3-oxoacyl-[acyl-carrier protein] reductase: G155_23385, G155_10625, G155_01920, G155_01120, G155_18785, G155_20720, fabG, G155_29790, G155_26330, G155_09905, G155_20790, G155_22760, G155_10750, G155_02640, G155_04190, G155_04230; fatty acid synthase, bacteria type: G155_20325.
27. (3R)-3-Hydroxypalmitoyl-[acyl-carrier protein] <=> trans-Hexadec-2-enoyl-[acp]. (3R)-3-Hydroxypalmitoyl-[acyl-carrier protein] <=> trans-Hexadec-2-enoyl-[acp] + H2O (R04544, EC 2.3.1.-). Catalysed by fatty acid synthase, bacteria type: G155_20325.
28. trans-Hexadec-2-enoyl-[acp] <=> Hexadecanoyl-[acp]. Hexadecanoyl-[acp] + NAD+ <=> trans-Hexadec-2-enoyl-[acp] + NADH + H+ (R04969, EC 2.3.1.-). Catalysed by fatty acid synthase, bacteria type: G155_20325.

Fatty acid biosynthesis, initiation (module M00082, complete in this genome)
1. Acetyl-CoA <=> Malonyl-CoA. ATP + Acetyl-CoA + HCO3- <=> ADP + Orthophosphate + Malonyl-CoA (R00742, EC 6.4.1.2). Catalysed by acetyl-CoA carboxylase biotin carboxyl carrier protein: G155_09605; acetyl-CoA/propionyl-CoA/long-chain acyl-CoA carboxylase, biotin carboxylase, biotin carboxyl carrier protein: G155_09180; acetyl-CoA/propionyl-CoA carboxylase carboxyl transferase subunit: G155_18585.
2. Malonyl-CoA => Malonyl-[acyl-carrier protein]. Malonyl-CoA + Acyl-carrier protein <=> CoA + Malonyl-[acyl-carrier protein] (R01626, EC 2.3.1.39, 2.3.1.-). Catalysed by [acyl-carrier-protein] S-malonyltransferase: G155_18565, G155_06935; fatty acid synthase, bacteria type: G155_20325.
3. From the substrate of step 1: Acetyl-CoA => Acetyl-[acyl-carrier protein]. Acetyl-CoA + Acyl-carrier protein <=> CoA + Acetyl-[acyl-carrier protein] (R01624, EC 2.3.1.-). Catalysed by fatty acid synthase, bacteria type: G155_20325.
4. Acetyl-[acyl-carrier protein] + Malonyl-[acyl-carrier protein] => Acetoacetyl-[acp]. Reaction R04355 (G155_20325), as in step 1 of module M00083.
  Alternative to steps 3-4: Acetyl-CoA + Malonyl-[acyl-carrier protein] => Acetoacetyl-[acp]. Acetyl-CoA + Malonyl-[acyl-carrier protein] <=> Acetoacetyl-[acp] + CoA + CO2 (R10707, EC 2.3.1.180). Catalysed by 3-oxoacyl-[acyl-carrier-protein] synthase III: G155_07450, G155_27595.

Further reactions
  Hexadecanoic acid => Palmitoyl-CoA. ATP + Hexadecanoic acid + CoA <=> AMP + Palmitoyl-CoA + Diphosphate (R01280, EC 6.2.1.3). Catalysed by long-chain-fatty-acid---CoA ligase: G155_01870, G155_18165, G155_20930, G155_28605, G155_10610.
  3-Oxoacyl-[acyl-carrier protein] <=> (3R)-3-Hydroxyacyl-[acyl-carrier protein]. (3R)-3-Hydroxyacyl-[acyl-carrier protein] + NADP+ <=> 3-Oxoacyl-[acyl-carrier protein] + NADPH + H+ (R02767, EC 1.1.1.100). Catalysed by 3-oxoacyl-[acyl-carrier protein] reductase: G155_23385, G155_10625, G155_01920, G155_01120, G155_18785, G155_20720, fabG, G155_29790, G155_26330, G155_09905, G155_20790, G155_22760, G155_10750, G155_02640, G155_04190, G155_04230.
  Hexadecanoyl-[acp] + Malonyl-[acyl-carrier protein] => 3-Oxostearoyl-[acp]. Hexadecanoyl-[acp] + Malonyl-[acyl-carrier protein] <=> 3-Oxostearoyl-[acp] + Acyl-carrier protein + CO2 (R07762, EC 2.3.1.-). Catalysed by fatty acid synthase, bacteria type: G155_20325.
  3-Oxostearoyl-[acp] <=> (3R)-3-Hydroxyoctadecanoyl-[acyl-carrier protein]. 3-Oxostearoyl-[acp] + NADPH + H+ <=> (3R)-3-Hydroxyoctadecanoyl-[acyl-carrier protein] + NADP+ (R07763, EC 1.1.1.100, 2.3.1.-). Catalysed by 3-oxoacyl-[acyl-carrier protein] reductase: G155_23385, G155_10625, G155_01920, G155_01120, G155_18785, G155_20720, fabG, G155_29790, G155_26330, G155_09905, G155_20790, G155_22760, G155_10750, G155_02640, G155_04190, G155_04230; fatty acid synthase, bacteria type: G155_20325.
  (3R)-3-Hydroxyoctadecanoyl-[acyl-carrier protein] <=> (2E)-Octadecenoyl-[acp]. (3R)-3-Hydroxyoctadecanoyl-[acyl-carrier protein] <=> (2E)-Octadecenoyl-[acp] + H2O (R07764, EC 2.3.1.-). Catalysed by fatty acid synthase, bacteria type: G155_20325.
  (2E)-Octadecenoyl-[acp] <=> Octadecanoyl-[acyl-carrier protein]. (2E)-Octadecenoyl-[acp] + NADH + H+ <=> Octadecanoyl-[acyl-carrier protein] + NAD+ (R07765, EC 2.3.1.-). Catalysed by fatty acid synthase, bacteria type: G155_20325.
  Octadecanoyl-[acyl-carrier protein] => Oleoyl-[acyl-carrier protein]. Octadecanoyl-[acyl-carrier protein] + 2 Reduced ferredoxin + Oxygen + 2 H+ <=> Oleoyl-[acyl-carrier protein] + 2 Oxidized ferredoxin + 2 H2O (R03370, EC 1.14.19.2). Catalysed by acyl-[acyl-carrier protein] desaturase: G155_15285, G155_05490, G155_05070, G155_28420; acyl-[acyl-carrier protein] desaturase: G155_22830.
  Hexadecanoyl-[acp] => Hexadecenoyl-[acyl-carrier protein]. Hexadecanoyl-[acp] + 2 Reduced ferredoxin + Oxygen + 2 H+ <=> Hexadecenoyl-[acyl-carrier protein] + 2 Oxidized ferredoxin + 2 H2O (R08161, EC 1.14.19.2). Catalysed by acyl-[acyl-carrier protein] desaturase: G155_15285, G155_05490, G155_05070, G155_28420; acyl-[acyl-carrier protein] desaturase: G155_22830.
  Hexadecanoyl-[acp] => Palmitoyl-CoA. Hexadecanoyl-[acp] + CoA <=> Palmitoyl-CoA + Acyl-carrier protein (R10700, EC 2.3.1.-). Catalysed by fatty acid synthase, bacteria type: G155_20325.
  Long-chain fatty acid => Long-chain acyl-CoA. ATP + Long-chain fatty acid + CoA <=> AMP + Diphosphate + Long-chain acyl-CoA (R00390, EC 6.2.1.3). Catalysed by long-chain-fatty-acid---CoA ligase: G155_01870, G155_18165, G155_20930, G155_28605, G155_10610.
  Malonyl-CoA + Acetyl-CoA => Long-chain acyl-CoA. Acetyl-CoA + n Malonyl-CoA + n NADPH + n NADH + 2n H+ <=> Long-chain acyl-CoA + n CoA + n CO2 + n NADP+ + n NAD+ + n H2O (R12328, EC 2.3.1.-). Catalysed by fatty acid synthase, bacteria type: G155_20325.

Other genes on the map
  G155_10385: acyl carrier protein [K02078]
  G155_18570: acyl carrier protein [K02078]
  G155_19985: acyl carrier protein [K02078]
  G155_26605: acyl carrier protein [K02078]
  G155_27845: acyl carrier protein [K02078]

Modules complete in this genome
  beta-Oxidation, acyl-CoA synthesis (M00086)
  Fatty acid biosynthesis, initiation (M00082)
  Fatty acid biosynthesis, elongation (M00083)
